Triacylglycerol Metabolism TG(14:0/14:0/24:0) (SMP0006947, PW007805)

Organism: Saccharomyces cerevisiae
Category: Metabolite Pathway / Metabolic

Description:
A triglyceride (TG, triacylglycerol, TAG, or triacylglyceride) is an ester derived from glycerol and three fatty acids. The biosynthesis of triacylglycerol is localized to the endoplasmic reticulum membrane and starts with glycerol 3-phosphate reacting with acyl-CoA through a glycerol-3-phosphate O-acyltransferase resulting in the release of lysophosphatidic acid (LPA). This, in turn, reacts with an acyl-CoA through a lipase complex resulting in the release of CoA and phosphatidic acid. Phosphatidic acid reacts with water through a phosphatidic acid phosphohydrolase 1 resulting in the release of a phosphate and a diacylglycerol. This reaction can be reversed through a CTP-dependent diacylglycerol kinase. The diacylglycerol reacts in the endoplasmic reticulum with an acyl-CoA through a diacylglycerol O-acyltransferase resulting in the release of coenzyme A and a triacylglycerol. Triacylglycerol metabolism begins with a reaction with water through lipase resulting in the release of a fatty acid, hydrogen ion, and a diacylglycerol. Diacylglycerol then reacts with a lipase 3 resulting in the release of a fatty acid and a monoacylglycerol. Monoacylglycerol reacts with monoglyceride lipase resulting in the release of a fatty acid in glycerol.

Proteins:
Lipase 3 (TGL3, P40308); Lipase 2 (TGL2, P54857); Lipase 5 (TGL5, Q12043); Lipase 4 (TGL4, P36165); Diacylglycerol O-acyltransferase 1 (DGA1, Q08650); Sterol esterase TGL1 (TGL1, P34163); Monoglyceride lipase (YJU3, P28321); Glycerol-3-phosphate O-acyltransferase 2 (GPT2, P36148); Glycerol-3-phosphate O-acyltransferase 1 (SCT1, P32784); acyl-CoA:lyso-phospholipid acyltransferase (ALE1, Q08548); Probable 1-acyl-sn-glycerol-3-phosphate acyltransferase (SLC1, P33333); Lysophosphatidic acid:oleoyl-CoA acyltransferase 1 (LOA1, Q06508); glycerol-3-phosphate O-acyltransferase / dihydroxyacetone phosphate acyltransferase (GPT2, P36148); CTP-dependent diacylglycerol kinase 1 (DGK1, Q12382); Phosphatidic acid phosphohydrolase 1 (PAH1, P32567)

Metabolites:
CDP; Coenzyme A; Cytidine triphosphate; DG(14:0/24:0/0:0); Fatty Acid; Glycerol; Glycerol 3-phosphate; Hydrogen Ion; LPA(14:0/0:0); MG(14:0/0:0/0:0); PA(14:0/14:0); Palmitic acid; Phosphate; TG(14:0/14:0/24:0); Water; long-chain fatty acyl-CoA

Steps:
1. long-chain fatty acyl-CoA + Glycerol 3-phosphate => Coenzyme A + LPA(14:0/0:0); enzyme: Glycerol-3-phosphate O-acyltransferase (GPT2, SCT1); EC 2.3.1.15,2.3.1.42
2. long-chain fatty acyl-CoA + LPA(14:0/0:0) => Coenzyme A + PA(14:0/14:0); enzyme: oleoyl-CoA: lysophosphatidate acyltransferase (LOA1, ALE1, TGL4, SLC1, TGL5); EC 2.3.1.23,2.3.1.51
3. PA(14:0/14:0) + Water => DG(14:0/24:0/0:0) + Phosphate; enzyme: Phosphatidic acid phosphohydrolase 1 (PAH1); EC 3.1.3.4
4. Water + DG(14:0/24:0/0:0) => Palmitic acid + Hydrogen Ion + MG(14:0/0:0/0:0); enzyme: Lipase 3 (TGL3); EC 3.1.1.3
5. DG(14:0/24:0/0:0) + MG(14:0/0:0/0:0) => TG(14:0/14:0/24:0)
6. Water + TG(14:0/14:0/24:0) => DG(14:0/24:0/0:0) + Hydrogen Ion + Fatty Acid; enzyme: triacylglycerol lipase complex (TGL3, TGL4, TGL5, TGL1, TGL2); EC 3.1.1.13
7. DG(14:0/24:0/0:0) + Cytidine triphosphate => PA(14:0/14:0) + CDP + Hydrogen Ion; enzyme: CTP-dependent diacylglycerol kinase 1 (DGK1); EC 2.7.1.174
8. DG(14:0/24:0/0:0) + long-chain fatty acyl-CoA => Coenzyme A + TG(14:0/14:0/24:0); enzyme: Diacylglycerol O-acyltransferase 1 (DGA1); EC 2.3.1.20,2.3.1.22
9. Water + MG(14:0/0:0/0:0) => Glycerol + Palmitic acid + Hydrogen Ion; enzyme: Monoglyceride lipase (YJU3); EC 3.1.1.23
10. long-chain fatty acyl-CoA + Glycerol 3-phosphate => Coenzyme A + LPA(14:0/0:0); enzyme: glycerol-3-phosphate O-acyltransferase / dihydroxyacetone phosphate acyltransferase (GPT2); EC 2.3.1.15,2.3.1.42

References:
PMID 10515935, PMID 16916618, PMID 16267052, PMID 22345606, PMID 11544256, PMID 8196765, PMID 24374639, PMID 7608137, PMID 1332308, PMID 9169874, PMID 8972579, PMID 8203164, PMID 8408076, PMID 9169867